Organism: Escherichia coli K-12 MG1655
Source: ECMDB

Pathway: phospholipid biosynthesis I (14:0/16:0) (PW000848)